SRR9222150.asm1 (Gibbons-Lab/2021_microbiome_course_data): Energy Metabolism
Organism: an organism or community that the file does not name
5 reactions and 8 genes.
The model file names no subsystems; reactions are grouped by the subsystem or pathway that their identifiers have in BiGG, VMH, KEGG or MetaCyc, so a group may be only a fragment of its pathway.

1. Cytochrome-c oxidase (2 protons translocated) periplasm, EC 1.9.3.1
   2 Ferrocytochrome C [cytosol] + 4 H+ [cytosol] + 0.5 O2 [cytosol] -> 2 Ferricytochrome c [cytosol] + H2O [cytosol] + 2 H+ [periplasm]
   MetaNetX MNXR138189

2. Cytochrome b Cytochrome c electron transfer
   Ferricytochrome c + Ferrocytochrome c C42H53FeN8O6S2 <-> Ferricytochrome b + Ferrocytochrome C  (cytosol)
   Genes: k141_131_87
   MetaNetX MNXR138199

3. Cytochrome b Menaquinone oxidoreductase
   2 Ferricytochrome b [cytosol] + Menaquinol 8 [cytosol] -> 2 Ferrocytochrome c C42H53FeN8O6S2 [cytosol] + 2 H+ [periplasm] + Menaquinone 8 [cytosol]
   Genes: k141_137_96
   MetaNetX MNXR97034

4. Menaquinone:FAD oxidoreductase
   Flavin adenine dinucleotide reduced + Menaquinone 8 -> Flavin adenine dinucleotide oxidized + Menaquinol 8  (cytosol)
   Genes: k141_250_32 or (k141_250_31 and k141_250_32)
   MetaNetX MNXR99213

5. Hydrogenase (menaquinone8: 2 protons)
   Hydrogen [cytosol] + 2 H+ [cytosol] + Menaquinone 8 [cytosol] -> 2 H+ [extracellular space] + Menaquinol 8 [cytosol]
   Genes: k141_137_100 and k141_137_101 and k141_137_102 and k141_137_99
   Rhea 29051, 29052; MetaNetX MNXR100754

Genes: k141_131_87, k141_137_96, k141_250_32, k141_250_31, k141_137_100, k141_137_101, k141_137_102, k141_137_99